One subsystem of Lactobacillus rhamnosus strain Lrh44 (Tjmoutinho/Lactobacillus), a genome-scale metabolic model of Lacticaseibacillus rhamnosus: 3 reactions and 3 genes.
The model file names no subsystems; reactions are grouped by the subsystem or pathway that their identifiers have in BiGG, VMH, KEGG or MetaCyc, so a group may be only a fragment of its pathway.

- L-Glutamate ⇌ D-Glutamate in the cytosol. glutamate racemase (EC 5.1.1.3), encoded by 47715_._173_._peg_._1208 or 47715_._173_._peg_._1494.
- ATP + D-Glutamate + UDP-N-acetylmuramoyl-L-alanine → ADP + Phosphate + H+ + UDP-N-acetylmuramoyl-L-alanyl-D-glutamate in the cytosol. UDP-N-acetylmuramoyl-L-alanine:D-glutamate ligase(ADP-forming) (EC 6.3.2.9), encoded by 47715_._173_._peg_._1219.
- ATP + L-Alanine + UDP-MurNAc → ADP + Phosphate + H+ + UDP-N-acetylmuramoyl-L-alanine in the cytosol. UDP-N-acetylmuramate:L-alanine ligase (ADP-forming) (EC 6.3.2.8), no gene assigned.

Subsystem: D-Glutamine and D-glutamate metabolism